679190.3 (emmamglass/ProbioticsAndWomensHealth): Tryptophan metabolism
Organism: Hoylesella buccalis ATCC 35310
5 reactions and 2 genes.
The model file names no subsystems; reactions are grouped by the subsystem or pathway that their identifiers have in BiGG, VMH, KEGG or MetaCyc, so a group may be only a fragment of its pathway.
The model names genes by KEGG entries, such as lagg:B0E33_10030. These are probably homologs, not this organism's own genes.

1. Indole Acetamide Hydrolase, EC 3.5.1.4
   Indole-3-acetamide + H2O => Indoleacetate + NH3  (cytosol)
   Genes: lagg:B0E33_10030

2. 2-Aminomuconate Aminohydrolase, EC 3.5.99.5
   o-Aminomuconate + H2O => 4-Oxalocrotonate + NH3  (cytosol)
   Genes: wma:WM2015_1462

3. L-tryptophan:oxygen 2,3-oxidoreductase (decyclizing), EC 1.13.11.11, 1.13.11.52
   O2 + L-Tryptophan => N-Formylkynurenine  (cytosol)

4. N-Formyl-L-kynurenine amidohydrolase, EC 3.5.1.9
   H2O + N-Formylkynurenine <=> Formate + H+ + L-Kynurenine  (cytosol)

5. L-Kynurenine hydrolase, EC 3.7.1.3
   L-Kynurenine + H2O => L-Alanine + H+ + Anthranilate  (cytosol)